A KEGG organism pathway
Organism: Serratia plymuthica S13 (Prokaryotes > Bacteria > Enterobacteria > Serratia)
The steps and any description are KEGG's general ones. This genome's genes are matched to them by orthology.

[Reaction sequence 1 (genes listed for only part of it)]
Step 1: L-Methionine => S-Adenosyl-L-methionine. Orthophosphate + Diphosphate + S-Adenosyl-L-methionine <=> ATP + L-Methionine + H2O (R00177, EC 2.5.1.6). Catalysed by S-adenosylmethionine synthetase: M621_21100.
Step 2: S-Adenosyl-L-methionine => S-Adenosylmethioninamine. S-Adenosyl-L-methionine + H+ <=> S-Adenosylmethioninamine + CO2 (R00178, EC 4.1.1.50). Catalysed by S-adenosylmethionine decarboxylase: M621_21235.
Step 3: S-Adenosylmethioninamine => 5'-Methylthioadenosine. S-Adenosylmethioninamine + Putrescine <=> 5'-Methylthioadenosine + Spermidine (R01920, EC 2.5.1.16). Catalysed by spermidine synthase: M621_21230.
Step 4: 5'-Methylthioadenosine => 5-Methylthio-D-ribose. 5'-Methylthioadenosine + H2O <=> Adenine + 5-Methylthio-D-ribose (R01401, EC 3.2.2.9). Catalysed by adenosylhomocysteine nucleosidase: M621_03425, M621_08390.
Step 5: 5-Methylthio-D-ribose => S-Methyl-5-thio-D-ribose 1-phosphate. ATP + 5-Methylthio-D-ribose <=> ADP + S-Methyl-5-thio-D-ribose 1-phosphate (R04143, EC 2.7.1.100). Catalysed by 5-methylthioribose kinase: M621_04410.
Alternative to steps 4-5: 5'-Methylthioadenosine => S-Methyl-5-thio-D-ribose 1-phosphate. 5'-Methylthioadenosine + Orthophosphate <=> Adenine + S-Methyl-5-thio-D-ribose 1-phosphate (R01402, EC 2.4.2.28). Catalysed by purine-nucleoside/S-methyl-5'-thioadenosine phosphorylase / adenosine deaminase: M621_04080.
Step 6: S-Methyl-5-thio-D-ribose 1-phosphate <=> S-Methyl-5-thio-D-ribulose 1-phosphate (R04420, EC 5.3.1.23). Catalysed by methylthioribose-1-phosphate isomerase: M621_04405.
Step 7: S-Methyl-5-thio-D-ribulose 1-phosphate => 2,3-Diketo-5-methylthiopentyl-1-phosphate. S-Methyl-5-thio-D-ribulose 1-phosphate <=> 2,3-Diketo-5-methylthiopentyl-1-phosphate + H2O (R07392, EC 4.2.1.109). Catalysed by methylthioribulose-1-phosphate dehydratase: M621_04390.
Step 8: 2,3-Diketo-5-methylthiopentyl-1-phosphate => 2-Hydroxy-3-keto-5-methylthiopentenyl-1-phosphate. Reaction R07393. No gene is listed for this step.
Step 9: 2-Hydroxy-3-keto-5-methylthiopentenyl-1-phosphate => 1,2-Dihydroxy-5-(methylthio)pent-1-en-3-one. Reaction R07394. No gene is listed for this step.
Alternative to steps 8-9: 2,3-Diketo-5-methylthiopentyl-1-phosphate => 1,2-Dihydroxy-5-(methylthio)pent-1-en-3-one. 2,3-Diketo-5-methylthiopentyl-1-phosphate + H2O <=> 1,2-Dihydroxy-5-(methylthio)pent-1-en-3-one + Orthophosphate (R07395, EC 3.1.3.77). Catalysed by enolase-phosphatase E1: M621_04395.
Step 10: 1,2-Dihydroxy-5-(methylthio)pent-1-en-3-one => 4-Methylthio-2-oxobutanoic acid. 1,2-Dihydroxy-5-(methylthio)pent-1-en-3-one + Oxygen <=> 4-Methylthio-2-oxobutanoic acid + Formate (R07364, EC 1.13.11.54). Catalysed by 1,2-dihydroxy-3-keto-5-methylthiopentene dioxygenase: M621_04400.
Step 11: 4-Methylthio-2-oxobutanoic acid => L-Methionine. 4-Methylthio-2-oxobutanoic acid + L-Glutamate <=> L-Methionine + 2-Oxoglutarate (R07396, EC 2.6.1.57). Catalysed by aromatic-amino-acid transaminase: M621_15795, M621_23220.

[Reaction sequence 2 (genes listed for only part of it)]
Step 1: L-Aspartate => 4-Phospho-L-aspartate. ATP + L-Aspartate <=> ADP + 4-Phospho-L-aspartate (R00480, EC 2.7.2.4). Catalysed by aspartate kinase: M621_23395; bifunctional aspartokinase / homoserine dehydrogenase 1: thrA (M621_02935); bifunctional aspartokinase / homoserine dehydrogenase 2: metL (M621_24925).
Step 2: 4-Phospho-L-aspartate => L-Aspartate 4-semialdehyde. L-Aspartate 4-semialdehyde + Orthophosphate + NADP+ <=> 4-Phospho-L-aspartate + NADPH + H+ (R02291, EC 1.2.1.11). Catalysed by aspartate-semialdehyde dehydrogenase: M621_24220.
Step 3: L-Aspartate 4-semialdehyde <=> L-Homoserine. L-Homoserine + NAD+ <=> L-Aspartate 4-semialdehyde + NADH + H+ (R01773, EC 1.1.1.3). Catalysed by bifunctional aspartokinase / homoserine dehydrogenase 1: thrA; bifunctional aspartokinase / homoserine dehydrogenase 2: metL. Alternatively: L-Homoserine + NADP+ <=> L-Aspartate 4-semialdehyde + NADPH + H+ (R01775, EC 1.1.1.3). Catalysed by bifunctional aspartokinase / homoserine dehydrogenase 1: thrA; bifunctional aspartokinase / homoserine dehydrogenase 2: metL.
Step 4: L-Homoserine <=> O-Succinyl-L-homoserine. Succinyl-CoA + L-Homoserine <=> CoA + O-Succinyl-L-homoserine (R01777, EC 2.3.1.46). Catalysed by homoserine O-succinyltransferase/O-acetyltransferase: M621_23495.
Step 5: O-Succinyl-L-homoserine => L-Cystathionine. O-Succinyl-L-homoserine + L-Cysteine <=> L-Cystathionine + Succinate (R03260, EC 2.5.1.48). Catalysed by cystathionine gamma-synthase: M621_24930.
Step 6: From the product of step 3: L-Homoserine => O-Phospho-L-homoserine. ATP + L-Homoserine <=> ADP + O-Phospho-L-homoserine (R01771, EC 2.7.1.39). Catalysed by homoserine kinase: M621_02940.
Step 7: O-Phospho-L-homoserine => L-Cystathionine. Reaction R13363. No gene is listed for this step.
Step 8: L-Cystathionine => L-Homocysteine. L-Cystathionine + H2O <=> L-Homocysteine + Ammonia + Pyruvate (R01286, EC 4.4.1.13). Catalysed by cysteine-S-conjugate beta-lyase: M621_22130; cysteine-S-conjugate beta-lyase: M621_11480, M621_14355, M621_16180.
Step 9: L-Homocysteine => L-Methionine. 5-Methyltetrahydrofolate + L-Homocysteine <=> Tetrahydrofolate + L-Methionine (R00946, EC 2.1.1.13). Catalysed by 5-methyltetrahydrofolate--homocysteine methyltransferase: metH (M621_23450). Alternatively: 5-Methyltetrahydropteroyltri-L-glutamate + L-Homocysteine <=> Tetrahydropteroyltri-L-glutamate + L-Methionine (R04405, EC 2.1.1.14). Catalysed by 5-methyltetrahydropteroyltriglutamate--homocysteine methyltransferase: M621_00990, M621_16290.

[Reaction sequence 3]
Step 1: L-Serine <=> O-Acetyl-L-serine. L-Serine + Acetyl-CoA <=> O-Acetyl-L-serine + CoA (R00586, EC 2.3.1.30). Catalysed by serine O-acetyltransferase: M621_12800, cysE (M621_25075).
Step 2: O-Acetyl-L-serine + Hydrogen sulfide => L-Cysteine. O-Acetyl-L-serine + Hydrogen sulfide <=> L-Cysteine + Acetate (R00897, EC 2.5.1.47). Catalysed by cysteine synthase: M621_18300.

[Reaction sequence 4]
Step 1: L-Serine + L-Homocysteine => L-Cystathionine. L-Serine + L-Homocysteine <=> L-Cystathionine + H2O (R01290, EC 4.2.1.22). Catalysed by cystathionine beta-synthase: M621_08345.
Step 2: L-Cystathionine <=> L-Cysteine. L-Cystathionine + H2O <=> L-Cysteine + Ammonia + 2-Oxobutanoate (R01001, EC 4.4.1.1). Catalysed by cystathionine gamma-lyase: M621_08340.

[Reaction sequence 5 (genes listed for only part of it)]
Step 1: L-Methionine => S-Adenosyl-L-methionine. Reaction R00177 (M621_21100), as in step 1 of reaction sequence 1.
Step 2: S-Adenosyl-L-methionine => S-Adenosyl-L-homocysteine. Reaction R10404. No gene is listed for this step.
Step 3: S-Adenosyl-L-homocysteine => S-Ribosyl-L-homocysteine. S-Adenosyl-L-homocysteine + H2O <=> S-Ribosyl-L-homocysteine + Adenine (R00194, EC 3.2.2.9). Catalysed by adenosylhomocysteine nucleosidase: M621_03425, M621_08390.
Step 4: S-Ribosyl-L-homocysteine => L-Homocysteine. S-Ribosyl-L-homocysteine <=> (S)-4,5-Dihydroxypentane-2,3-dione + L-Homocysteine (R01291, EC 4.4.1.21). Catalysed by S-ribosylhomocysteine lyase: M621_03885.
Step 5: L-Homocysteine => L-Cystathionine. Reaction R10305. No gene is listed for this step.
Step 6: L-Cystathionine <=> L-Cysteine. Reaction R01001 (M621_08340), as in step 2 of reaction sequence 4.

[Further reactions]
S-Adenosyl-L-homocysteine => L-Homocysteine. S-Adenosyl-L-homocysteine + H2O <=> Adenosine + L-Homocysteine (R00192, EC 3.13.2.1). Catalysed by adenosylhomocysteinase: M621_06880.
L-Methionine => Methanethiol. L-Methionine + H2O <=> Methanethiol + Ammonia + 2-Oxobutanoate (R00654, EC 4.4.1.11). Catalysed by methionine-gamma-lyase: M621_03515.
S-Adenosyl-L-methionine => N-Acyl-L-homoserine lactone + 5'-Methylthioadenosine. Acyl-[acyl-carrier protein] + S-Adenosyl-L-methionine <=> Acyl-carrier protein + 5'-Methylthioadenosine + N-Acyl-L-homoserine lactone (R08940, EC 2.3.1.184). Catalysed by acyl homoserine lactone synthase: M621_00125, M621_00360.
1,2-Dihydroxy-5-(methylthio)pent-1-en-3-one => 3-(Methylthio)propanoate. 1,2-Dihydroxy-5-(methylthio)pent-1-en-3-one + Oxygen <=> 3-(Methylthio)propanoate + Formate + CO (R07363, EC 1.13.11.53). Catalysed by 1,2-dihydroxy-3-keto-5-methylthiopentene dioxygenase: M621_04400.
L-Homocysteine => L-Methionine. S-Methyl-L-methionine + L-Homocysteine <=> 2 L-Methionine (R11063, EC 2.1.1.10). Catalysed by homocysteine S-methyltransferase: M621_18420.
L-Homoserine => O-Acetyl-L-homoserine. Acetyl-CoA + L-Homoserine <=> CoA + O-Acetyl-L-homoserine (R01776, EC 2.3.1.31). Catalysed by homoserine O-succinyltransferase/O-acetyltransferase: M621_23495.
O-Acetyl-L-homoserine => L-Homocysteine. O-Acetyl-L-homoserine + Thiosulfate + Thioredoxin + H+ <=> L-Homocysteine + Sulfite + Thioredoxin disulfide + Acetate (R02026). Catalysed by cystathionine gamma-synthase: M621_24930.
O-Acetyl-L-homoserine => L-Cystathionine. O-Acetyl-L-homoserine + L-Cysteine <=> L-Cystathionine + Acetate (R03217, EC 2.5.1.48). Catalysed by cystathionine gamma-synthase: M621_24930.
O-Succinyl-L-homoserine => 2-Oxobutanoate. O-Succinyl-L-homoserine + H2O <=> 2-Oxobutanoate + Succinate + Ammonia (R00999, EC 2.5.1.48). Catalysed by cystathionine gamma-synthase: M621_24930.
2-Oxobutanoate <=> (S)-2-Aminobutanoate. (S)-2-Aminobutanoate + 2-Oxoglutarate <=> 2-Oxobutanoate + L-Glutamate (R10991, EC 2.6.1.42). Catalysed by branched-chain amino acid aminotransferase: M621_24740.
(S)-2-Aminobutanoate => gamma-L-Glutamyl-L-2-aminobutyrate. ATP + L-Glutamate + (S)-2-Aminobutanoate <=> ADP + Orthophosphate + gamma-L-Glutamyl-L-2-aminobutyrate (R10993, EC 6.3.2.2). Catalysed by glutamate---cysteine ligase: M621_03880.
O-Succinyl-L-homoserine => L-Homocysteine. O-Succinyl-L-homoserine + Hydrogen sulfide <=> L-Homocysteine + Succinate (R01288, EC 2.5.1.48). Catalysed by cystathionine gamma-synthase: M621_24930.
L-Cysteine <=> Pyruvate. L-Cysteine + H2O <=> Hydrogen sulfide + Pyruvate + Ammonia (R00782, EC 4.4.1.1, 4.4.1.13, 4.4.1.28). Catalysed by cystathionine gamma-lyase: M621_08340; cysteine-S-conjugate beta-lyase: M621_22130; cysteine-S-conjugate beta-lyase: M621_11480, M621_14355, M621_16180; L-cysteine desulfidase: M621_05160.
3-Sulfino-L-alanine => 3-Sulfinylpyruvate. 3-Sulfino-L-alanine + 2-Oxoglutarate <=> 3-Sulfinylpyruvate + L-Glutamate (R02619, EC 2.6.1.1). Catalysed by aspartate aminotransferase: M621_08850.
Mercaptopyruvate => Pyruvate. Mercaptopyruvate + Thioredoxin <=> Hydrogen sulfide + Pyruvate + Thioredoxin disulfide (R03105, EC 2.8.1.2). Catalysed by thiosulfate/3-mercaptopyruvate sulfurtransferase: M621_07340.
L-Cysteine <=> Mercaptopyruvate. L-Cysteine + 2-Oxoglutarate <=> Mercaptopyruvate + Glutamate (R00896, EC 2.6.1.1). Catalysed by aspartate aminotransferase: M621_08850.
L-Cysteate <=> 3-Sulfopyruvate. L-Cysteate + 2-Oxoglutarate <=> 3-Sulfopyruvate + L-Glutamate (R02433, EC 2.6.1.1). Catalysed by aspartate aminotransferase: M621_08850.
L-Cysteine <=> D-Cysteine (R00903, EC 5.1.1.10). Catalysed by amino-acid racemase: M621_18070.
D-Cysteine => Pyruvate. D-Cysteine + H2O <=> Hydrogen sulfide + Ammonia + Pyruvate (R01874, EC 4.4.1.15). Catalysed by D-cysteine desulfhydrase: M621_15035.
L-Cystine => Thiocysteine. L-Cystine + H2O <=> Pyruvate + Ammonia + Thiocysteine (R02408, EC 4.4.1.1, 4.4.1.13). Catalysed by cystathionine gamma-lyase: M621_08340; cysteine-S-conjugate beta-lyase: M621_22130; cysteine-S-conjugate beta-lyase: M621_11480, M621_14355, M621_16180.
L-Serine => Dehydroalanine. L-Serine <=> Dehydroalanine + H2O (R00590, EC 4.3.1.17). Catalysed by L-serine dehydratase: M621_08355, M621_14460.
O-Phospho-L-serine <=> 3-Phosphonooxypyruvate. O-Phospho-L-serine + 2-Oxoglutarate <=> 3-Phosphonooxypyruvate + L-Glutamate (R04173, EC 2.6.1.52). Catalysed by phosphoserine aminotransferase: M621_08725.
3-Phosphonooxypyruvate <=> 3-Phospho-D-glycerate. 3-Phospho-D-glycerate + NAD+ <=> 3-Phosphonooxypyruvate + NADH + H+ (R01513, EC 1.1.1.95). Catalysed by D-3-phosphoglycerate dehydrogenase / 2-oxoglutarate reductase: M621_12960, M621_20850.
O-Phospho-L-serine => L-Cysteine. O-Phospho-L-serine + Hydrogen sulfide <=> L-Cysteine + Orthophosphate (R07274, EC 2.5.1.47). Catalysed by cysteine synthase: M621_18300.
O-Acetyl-L-serine => S-Sulfo-L-cysteine. O-Acetyl-L-serine + Thiosulfate <=> S-Sulfo-L-cysteine + Acetate (R03132, EC 2.5.1.144). Catalysed by S-sulfo-L-cysteine synthase (O-acetyl-L-serine-dependent): M621_18345.
L-Methionine S-oxide => L-Methionine. L-Methionine + Thioredoxin disulfide + H2O <=> L-Methionine S-oxide + Thioredoxin (R02025, EC 1.8.4.14). Catalysed by L-methionine (R)-S-oxide reductase: M621_10640.
(2R)-3-Sulfolactate <=> 3-Sulfopyruvate. (2R)-3-Sulfolactate + NAD+ <=> 3-Sulfopyruvate + NADH + H+ (R07136, EC 1.1.1.37). Catalysed by malate dehydrogenase: M621_01750.

Name of this pathway: Cysteine and methionine metabolism - Serratia plymuthica S13
KEGG pathway sry00270
Class: Metabolism > Amino acid metabolism

[Modules complete in this genome]
Cysteine biosynthesis, serine => cysteine (M00021)
Methionine salvage pathway (M00034)
Cysteine biosynthesis, homocysteine + serine => cysteine (M00338)
Methionine biosynthesis, aspartate => homoserine => methionine (M00017)
